Metabolic pathways - Streptococcus agalactiae SA20 (part 1 of 4)
KEGG pathway sags01100
Organism: Streptococcus agalactiae SA20 (Prokaryotes > Bacteria > Bacilli > Streptococcus)
Genes are placed on KEGG's reference pathway by orthology. The organism may not use every step.
Class: Pathway map

## Fatty acid biosynthesis, elongation (module M00083, complete in this genome)
1. Acetyl-[acyl-carrier protein] + Malonyl-[acyl-carrier protein] <=> Acetoacetyl-[acp]. Acetyl-[acyl-carrier protein] + Malonyl-[acyl-carrier protein] <=> Acetoacetyl-[acp] + CO2 + Acyl-carrier protein (R04355, EC 2.3.1.179). Catalysed by 3-oxoacyl-[acyl-carrier-protein] synthase II: fabF (SaSA20_0317).
2. Acetoacetyl-[acp] <=> (3R)-3-Hydroxybutanoyl-[acyl-carrier protein]. (3R)-3-Hydroxybutanoyl-[acyl-carrier protein] + NADP+ <=> Acetoacetyl-[acp] + NADPH + H+ (R04533, EC 1.1.1.100). Catalysed by 3-oxoacyl-[acyl-carrier protein] reductase: fabG_1 (SaSA20_0316), fabG_2 (SaSA20_1269).
3. (3R)-3-Hydroxybutanoyl-[acyl-carrier protein] <=> But-2-enoyl-[acyl-carrier protein]. (3R)-3-Hydroxybutanoyl-[acyl-carrier protein] <=> But-2-enoyl-[acyl-carrier protein] + H2O (R04428, EC 4.2.1.59). Catalysed by 3-hydroxyacyl-[acyl-carrier-protein] dehydratase: fabZ (SaSA20_0319), SaSA20_0923a.
4. But-2-enoyl-[acyl-carrier protein] <=> Butyryl-[acp]. Butyryl-[acp] + NAD+ <=> But-2-enoyl-[acyl-carrier protein] + NADH + H+ (R04429, EC 1.3.1.9). Catalysed by enoyl-[acyl-carrier protein] reductase II: SaSA20_0314.
5. Butyryl-[acp] + Malonyl-[acyl-carrier protein] <=> 3-Oxohexanoyl-[acp]. Butyryl-[acp] + Malonyl-[acyl-carrier protein] <=> 3-Oxohexanoyl-[acp] + CO2 + Acyl-carrier protein (R04952, EC 2.3.1.179). Catalysed by 3-oxoacyl-[acyl-carrier-protein] synthase II: fabF.
6. 3-Oxohexanoyl-[acp] <=> (3R)-3-Hydroxyhexanoyl-[acyl-carrier protein]. (3R)-3-Hydroxyhexanoyl-[acyl-carrier protein] + NADP+ <=> 3-Oxohexanoyl-[acp] + NADPH + H+ (R04953, EC 1.1.1.100). Catalysed by 3-oxoacyl-[acyl-carrier protein] reductase: fabG_1, fabG_2.
7. (3R)-3-Hydroxyhexanoyl-[acyl-carrier protein] <=> trans-Hex-2-enoyl-[acp]. (3R)-3-Hydroxyhexanoyl-[acyl-carrier protein] <=> trans-Hex-2-enoyl-[acp] + H2O (R04954, EC 4.2.1.59). Catalysed by 3-hydroxyacyl-[acyl-carrier-protein] dehydratase: fabZ, SaSA20_0923a.
8. trans-Hex-2-enoyl-[acp] <=> Hexanoyl-[acp]. Hexanoyl-[acp] + NAD+ <=> trans-Hex-2-enoyl-[acp] + NADH + H+ (R04955, EC 1.3.1.9). Catalysed by enoyl-[acyl-carrier protein] reductase II: SaSA20_0314.
9. Hexanoyl-[acp] + Malonyl-[acyl-carrier protein] <=> 3-Oxooctanoyl-[acp]. Hexanoyl-[acp] + Malonyl-[acyl-carrier protein] <=> 3-Oxooctanoyl-[acp] + CO2 + Acyl-carrier protein (R04957, EC 2.3.1.179). Catalysed by 3-oxoacyl-[acyl-carrier-protein] synthase II: fabF.
10. 3-Oxooctanoyl-[acp] <=> (3R)-3-Hydroxyoctanoyl-[acyl-carrier protein]. (3R)-3-Hydroxyoctanoyl-[acyl-carrier protein] + NADP+ <=> 3-Oxooctanoyl-[acp] + NADPH + H+ (R04536, EC 1.1.1.100). Catalysed by 3-oxoacyl-[acyl-carrier protein] reductase: fabG_1, fabG_2.
11. (3R)-3-Hydroxyoctanoyl-[acyl-carrier protein] <=> trans-Oct-2-enoyl-[acp]. (3R)-3-Hydroxyoctanoyl-[acyl-carrier protein] <=> trans-Oct-2-enoyl-[acp] + H2O (R04537, EC 4.2.1.59). Catalysed by 3-hydroxyacyl-[acyl-carrier-protein] dehydratase: fabZ, SaSA20_0923a.
12. trans-Oct-2-enoyl-[acp] <=> Octanoyl-[acp]. Octanoyl-[acp] + NAD+ <=> trans-Oct-2-enoyl-[acp] + NADH + H+ (R04958, EC 1.3.1.9). Catalysed by enoyl-[acyl-carrier protein] reductase II: SaSA20_0314.
13. Octanoyl-[acp] + Malonyl-[acyl-carrier protein] <=> 3-Oxodecanoyl-[acp]. Octanoyl-[acp] + Malonyl-[acyl-carrier protein] <=> 3-Oxodecanoyl-[acp] + CO2 + Acyl-carrier protein (R04960, EC 2.3.1.179). Catalysed by 3-oxoacyl-[acyl-carrier-protein] synthase II: fabF.
14. 3-Oxodecanoyl-[acp] <=> (3R)-3-Hydroxydecanoyl-[acyl-carrier protein]. (3R)-3-Hydroxydecanoyl-[acyl-carrier protein] + NADP+ <=> 3-Oxodecanoyl-[acp] + NADPH (R04534, EC 1.1.1.100). Catalysed by 3-oxoacyl-[acyl-carrier protein] reductase: fabG_1, fabG_2.
15. (3R)-3-Hydroxydecanoyl-[acyl-carrier protein] <=> trans-Dec-2-enoyl-[acp]. (3R)-3-Hydroxydecanoyl-[acyl-carrier protein] <=> trans-Dec-2-enoyl-[acp] + H2O (R04535, EC 4.2.1.59). Catalysed by 3-hydroxyacyl-[acyl-carrier-protein] dehydratase: fabZ, SaSA20_0923a.
16. trans-Dec-2-enoyl-[acp] <=> Decanoyl-[acp]. Decanoyl-[acp] + NAD+ <=> trans-Dec-2-enoyl-[acp] + NADH + H+ (R04961, EC 1.3.1.9). Catalysed by enoyl-[acyl-carrier protein] reductase II: SaSA20_0314.
17. Decanoyl-[acp] + Malonyl-[acyl-carrier protein] <=> 3-Oxododecanoyl-[acp]. Decanoyl-[acp] + Malonyl-[acyl-carrier protein] <=> 3-Oxododecanoyl-[acp] + CO2 + Acyl-carrier protein (R04963, EC 2.3.1.179). Catalysed by 3-oxoacyl-[acyl-carrier-protein] synthase II: fabF.
18. 3-Oxododecanoyl-[acp] <=> (3R)-3-Hydroxydodecanoyl-[acyl-carrier protein]. (3R)-3-Hydroxydodecanoyl-[acyl-carrier protein] + NADP+ <=> 3-Oxododecanoyl-[acp] + NADPH + H+ (R04964, EC 1.1.1.100). Catalysed by 3-oxoacyl-[acyl-carrier protein] reductase: fabG_1, fabG_2.
19. (3R)-3-Hydroxydodecanoyl-[acyl-carrier protein] <=> trans-Dodec-2-enoyl-[acp]. (3R)-3-Hydroxydodecanoyl-[acyl-carrier protein] <=> trans-Dodec-2-enoyl-[acp] + H2O (R04965, EC 4.2.1.59). Catalysed by 3-hydroxyacyl-[acyl-carrier-protein] dehydratase: fabZ, SaSA20_0923a.
20. trans-Dodec-2-enoyl-[acp] <=> Dodecanoyl-[acyl-carrier protein]. Dodecanoyl-[acyl-carrier protein] + NAD+ <=> trans-Dodec-2-enoyl-[acp] + NADH + H+ (R04724, EC 1.3.1.9). Catalysed by enoyl-[acyl-carrier protein] reductase II: SaSA20_0314.
21. Dodecanoyl-[acyl-carrier protein] + Malonyl-[acyl-carrier protein] <=> 3-Oxotetradecanoyl-[acp]. Dodecanoyl-[acyl-carrier protein] + Malonyl-[acyl-carrier protein] <=> 3-Oxotetradecanoyl-[acp] + CO2 + Acyl-carrier protein (R04726, EC 2.3.1.179). Catalysed by 3-oxoacyl-[acyl-carrier-protein] synthase II: fabF.
22. 3-Oxotetradecanoyl-[acp] <=> (3R)-3-Hydroxytetradecanoyl-[acyl-carrier protein]. (3R)-3-Hydroxytetradecanoyl-[acyl-carrier protein] + NADP+ <=> 3-Oxotetradecanoyl-[acp] + NADPH + H+ (R04566, EC 1.1.1.100). Catalysed by 3-oxoacyl-[acyl-carrier protein] reductase: fabG_1, fabG_2.
23. (3R)-3-Hydroxytetradecanoyl-[acyl-carrier protein] <=> trans-Tetradec-2-enoyl-[acp]. (3R)-3-Hydroxytetradecanoyl-[acyl-carrier protein] <=> trans-Tetradec-2-enoyl-[acp] + H2O (R04568, EC 4.2.1.59). Catalysed by 3-hydroxyacyl-[acyl-carrier-protein] dehydratase: fabZ, SaSA20_0923a.
24. trans-Tetradec-2-enoyl-[acp] <=> Tetradecanoyl-[acp]. Tetradecanoyl-[acp] + NAD+ <=> trans-Tetradec-2-enoyl-[acp] + NADH + H+ (R04966, EC 1.3.1.9). Catalysed by enoyl-[acyl-carrier protein] reductase II: SaSA20_0314.
25. Tetradecanoyl-[acp] + Malonyl-[acyl-carrier protein] <=> 3-Oxohexadecanoyl-[acp]. Tetradecanoyl-[acp] + Malonyl-[acyl-carrier protein] <=> 3-Oxohexadecanoyl-[acp] + CO2 + Acyl-carrier protein (R04968, EC 2.3.1.179). Catalysed by 3-oxoacyl-[acyl-carrier-protein] synthase II: fabF.
26. 3-Oxohexadecanoyl-[acp] <=> (3R)-3-Hydroxypalmitoyl-[acyl-carrier protein]. (3R)-3-Hydroxypalmitoyl-[acyl-carrier protein] + NADP+ <=> 3-Oxohexadecanoyl-[acp] + NADPH + H+ (R04543, EC 1.1.1.100). Catalysed by 3-oxoacyl-[acyl-carrier protein] reductase: fabG_1, fabG_2.
27. (3R)-3-Hydroxypalmitoyl-[acyl-carrier protein] <=> trans-Hexadec-2-enoyl-[acp]. (3R)-3-Hydroxypalmitoyl-[acyl-carrier protein] <=> trans-Hexadec-2-enoyl-[acp] + H2O (R04544, EC 4.2.1.59). Catalysed by 3-hydroxyacyl-[acyl-carrier-protein] dehydratase: fabZ, SaSA20_0923a.
28. trans-Hexadec-2-enoyl-[acp] <=> Hexadecanoyl-[acp]. Hexadecanoyl-[acp] + NAD+ <=> trans-Hexadec-2-enoyl-[acp] + NADH + H+ (R04969, EC 1.3.1.9). Catalysed by enoyl-[acyl-carrier protein] reductase II: SaSA20_0314.

## De novo purine biosynthesis, PRPP + glutamine => IMP (module M00048, complete in this genome)
1. 5-Phospho-alpha-D-ribose 1-diphosphate + L-Glutamine <=> 5-Phosphoribosylamine. 5-Phosphoribosylamine + Diphosphate + L-Glutamate <=> L-Glutamine + 5-Phospho-alpha-D-ribose 1-diphosphate + H2O (R01072, EC 2.4.2.14). Catalysed by amidophosphoribosyltransferase: purF (SaSA20_0025).
2. 5-Phosphoribosylamine <=> 5'-Phosphoribosylglycinamide. ATP + 5-Phosphoribosylamine + Glycine <=> ADP + Orthophosphate + 5'-Phosphoribosylglycinamide (R04144, EC 6.3.4.13). Catalysed by phosphoribosylamine---glycine ligase: purD (SaSA20_0042).
3. 5'-Phosphoribosylglycinamide <=> 5'-Phosphoribosyl-N-formylglycinamide. 10-Formyltetrahydrofolate + 5'-Phosphoribosylglycinamide <=> Tetrahydrofolate + 5'-Phosphoribosyl-N-formylglycinamide (R04325, EC 2.1.2.2). Catalysed by phosphoribosylglycinamide formyltransferase 1: purN (SaSA20_0027).
4. 5'-Phosphoribosyl-N-formylglycinamide <=> 2-(Formamido)-N1-(5'-phosphoribosyl)acetamidine. ATP + 5'-Phosphoribosyl-N-formylglycinamide + L-Glutamine + H2O <=> ADP + Orthophosphate + 2-(Formamido)-N1-(5'-phosphoribosyl)acetamidine + L-Glutamate (R04463, EC 6.3.5.3). Catalysed by phosphoribosylformylglycinamidine synthase: SaSA20_0024.
5. 2-(Formamido)-N1-(5'-phosphoribosyl)acetamidine <=> Aminoimidazole ribotide. ATP + 2-(Formamido)-N1-(5'-phosphoribosyl)acetamidine <=> ADP + Orthophosphate + Aminoimidazole ribotide (R04208, EC 6.3.3.1). Catalysed by phosphoribosylformylglycinamidine cyclo-ligase: purM (SaSA20_0026).
6. Aminoimidazole ribotide <=> 5-Carboxyamino-1-(5-phospho-D-ribosyl)imidazole. ATP + Aminoimidazole ribotide + HCO3- <=> ADP + Orthophosphate + 5-Carboxyamino-1-(5-phospho-D-ribosyl)imidazole (R07404, EC 6.3.4.18). Catalysed by 5-(carboxyamino)imidazole ribonucleotide synthase: purK (SaSA20_0044).
7. 5-Carboxyamino-1-(5-phospho-D-ribosyl)imidazole <=> 1-(5-Phospho-D-ribosyl)-5-amino-4-imidazolecarboxylate (R07405, EC 5.4.99.18). Catalysed by 5-(carboxyamino)imidazole ribonucleotide mutase: purE (SaSA20_0043).
8. 1-(5-Phospho-D-ribosyl)-5-amino-4-imidazolecarboxylate <=> 1-(5'-Phosphoribosyl)-5-amino-4-(N-succinocarboxamide)-imidazole. ATP + 1-(5-Phospho-D-ribosyl)-5-amino-4-imidazolecarboxylate + L-Aspartate <=> ADP + Orthophosphate + 1-(5'-Phosphoribosyl)-5-amino-4-(N-succinocarboxamide)-imidazole (R04591, EC 6.3.2.6). Catalysed by phosphoribosylaminoimidazole-succinocarboxamide synthase: purC (SaSA20_0023).
9. 1-(5'-Phosphoribosyl)-5-amino-4-(N-succinocarboxamide)-imidazole <=> 1-(5'-Phosphoribosyl)-5-amino-4-imidazolecarboxamide. 1-(5'-Phosphoribosyl)-5-amino-4-(N-succinocarboxamide)-imidazole <=> Fumarate + 1-(5'-Phosphoribosyl)-5-amino-4-imidazolecarboxamide (R04559, EC 4.3.2.2). Catalysed by adenylosuccinate lyase: purB (SaSA20_0047).
10. 1-(5'-Phosphoribosyl)-5-amino-4-imidazolecarboxamide <=> 1-(5'-Phosphoribosyl)-5-formamido-4-imidazolecarboxamide. 10-Formyltetrahydrofolate + 1-(5'-Phosphoribosyl)-5-amino-4-imidazolecarboxamide <=> Tetrahydrofolate + 1-(5'-Phosphoribosyl)-5-formamido-4-imidazolecarboxamide (R04560, EC 2.1.2.3). Catalysed by phosphoribosylaminoimidazolecarboxamide formyltransferase / IMP cyclohydrolase: purH (SaSA20_0029).
11. 1-(5'-Phosphoribosyl)-5-formamido-4-imidazolecarboxamide <=> IMP. IMP + H2O <=> 1-(5'-Phosphoribosyl)-5-formamido-4-imidazolecarboxamide (R01127, EC 3.5.4.10). Catalysed by phosphoribosylaminoimidazolecarboxamide formyltransferase / IMP cyclohydrolase: purH.

## Deoxyribonucleotide biosynthesis, ADP/GDP/CDP/UDP => dATP/dGTP/dCTP/dUTP (module M00053, complete in this genome)
1. ADP <=> dADP. dADP + Thioredoxin disulfide + H2O <=> Thioredoxin + ADP (R02017, EC 1.17.4.1). Catalysed by ribonucleoside-diphosphate reductase alpha chain: SaSA20_0386, SaSA20_0693; ribonucleoside-diphosphate reductase beta chain: SaSA20_0384, SaSA20_0692.
2. dADP <=> dATP. ATP + dADP <=> ADP + dATP (R01137, EC 2.7.4.6). Catalysed by nucleoside-diphosphate kinase: ndk (SaSA20_0774).
3. New starting compound: GDP <=> dGDP. dGDP + Thioredoxin disulfide + H2O <=> GDP + Thioredoxin (R02019, EC 1.17.4.1). Catalysed by ribonucleoside-diphosphate reductase alpha chain: SaSA20_0386, SaSA20_0693; ribonucleoside-diphosphate reductase beta chain: SaSA20_0384, SaSA20_0692.
4. dGDP <=> dGTP. ATP + dGDP <=> ADP + dGTP (R01857, EC 2.7.4.6). Catalysed by nucleoside-diphosphate kinase: ndk.
5. New starting compound: CDP <=> dCDP. dCDP + Thioredoxin disulfide + H2O <=> Thioredoxin + CDP (R02024, EC 1.17.4.1). Catalysed by ribonucleoside-diphosphate reductase alpha chain: SaSA20_0386, SaSA20_0693; ribonucleoside-diphosphate reductase beta chain: SaSA20_0384, SaSA20_0692.
6. dCDP <=> dCTP. ATP + dCDP <=> ADP + dCTP (R02326, EC 2.7.4.6). Catalysed by nucleoside-diphosphate kinase: ndk.
7. New starting compound: UDP <=> dUDP. dUDP + Thioredoxin disulfide + H2O <=> Thioredoxin + UDP (R02018, EC 1.17.4.1). Catalysed by ribonucleoside-diphosphate reductase alpha chain: SaSA20_0386, SaSA20_0693; ribonucleoside-diphosphate reductase beta chain: SaSA20_0384, SaSA20_0692.
8. dUDP <=> dUTP. ATP + dUDP <=> ADP + dUTP (R02331, EC 2.7.4.6). Catalysed by nucleoside-diphosphate kinase: ndk.

## UDP-MurNAc biosynthesis, Fru-6P => UDP-MurNAc (module M00995, complete in this genome)
1. D-Fructose 6-phosphate <=> D-Glucosamine 6-phosphate. L-Glutamine + D-Fructose 6-phosphate <=> L-Glutamate + D-Glucosamine 6-phosphate (R00768, EC 2.6.1.16). Catalysed by glutamine---fructose-6-phosphate transaminase (isomerizing): glmS (SaSA20_0793).
2. D-Glucosamine 6-phosphate <=> alpha-D-Glucosamine 1-phosphate. alpha-D-Glucosamine 1-phosphate <=> D-Glucosamine 6-phosphate (R02060, EC 5.4.2.10). Catalysed by phosphoglucosamine mutase: glmM (SaSA20_0762).
3. alpha-D-Glucosamine 1-phosphate <=> N-Acetyl-alpha-D-glucosamine 1-phosphate. Acetyl-CoA + alpha-D-Glucosamine 1-phosphate <=> CoA + N-Acetyl-alpha-D-glucosamine 1-phosphate (R05332, EC 2.3.1.157). Catalysed by bifunctional UDP-N-acetylglucosamine pyrophosphorylase / glucosamine-1-phosphate N-acetyltransferase: glmU (SaSA20_1264).
4. N-Acetyl-alpha-D-glucosamine 1-phosphate <=> UDP-N-acetyl-alpha-D-glucosamine. UTP + N-Acetyl-alpha-D-glucosamine 1-phosphate <=> Diphosphate + UDP-N-acetyl-alpha-D-glucosamine (R00416, EC 2.7.7.23). Catalysed by bifunctional UDP-N-acetylglucosamine pyrophosphorylase / glucosamine-1-phosphate N-acetyltransferase: glmU.
5. UDP-N-acetyl-alpha-D-glucosamine <=> UDP-N-acetyl-3-(1-carboxyvinyl)-D-glucosamine. Phosphoenolpyruvate + UDP-N-acetyl-alpha-D-glucosamine <=> UDP-N-acetyl-3-(1-carboxyvinyl)-D-glucosamine + Orthophosphate (R00660, EC 2.5.1.7). Catalysed by UDP-N-acetylglucosamine 1-carboxyvinyltransferase: murA1 (SaSA20_0718), murA (SaSA20_0741).
6. UDP-N-acetyl-3-(1-carboxyvinyl)-D-glucosamine <=> UDP-N-acetylmuramate. UDP-N-acetylmuramate + NAD+ <=> UDP-N-acetyl-3-(1-carboxyvinyl)-D-glucosamine + NADH + H+ (R03191, EC 1.3.1.98). Catalysed by UDP-N-acetylmuramate dehydrogenase: murB (SaSA20_0937). Alternatively: UDP-N-acetylmuramate + NADP+ <=> UDP-N-acetyl-3-(1-carboxyvinyl)-D-glucosamine + NADPH + H+ (R03192, EC 1.3.1.98). Catalysed by UDP-N-acetylmuramate dehydrogenase: murB.

## Glycolysis, core module involving three-carbon compounds (module M00002, complete in this genome)
1. Glycerone phosphate <=> D-Glyceraldehyde 3-phosphate. D-Glyceraldehyde 3-phosphate <=> Glycerone phosphate (R01015, EC 5.3.1.1). Catalysed by triosephosphate isomerase (TIM): tpiA (SaSA20_0638).
2. D-Glyceraldehyde 3-phosphate <=> 3-Phospho-D-glyceroyl phosphate. D-Glyceraldehyde 3-phosphate + Orthophosphate + NAD+ <=> 3-Phospho-D-glyceroyl phosphate + NADH + H+ (R01061, EC 1.2.1.12). Catalysed by glyceraldehyde 3-phosphate dehydrogenase (phosphorylating): gap (SaSA20_1475).
3. 3-Phospho-D-glyceroyl phosphate <=> 3-Phospho-D-glycerate. ATP + 3-Phospho-D-glycerate <=> ADP + 3-Phospho-D-glyceroyl phosphate (R01512, EC 2.7.2.3). Catalysed by phosphoglycerate kinase: pgk (SaSA20_1473).
4. 3-Phospho-D-glycerate <=> 2-Phospho-D-glycerate. 2-Phospho-D-glycerate <=> 3-Phospho-D-glycerate (R01518, EC 5.4.2.11). Catalysed by 2,3-bisphosphoglycerate-dependent phosphoglycerate mutase: gpmA (SaSA20_0639).
5. 2-Phospho-D-glycerate <=> Phosphoenolpyruvate. 2-Phospho-D-glycerate <=> Phosphoenolpyruvate + H2O (R00658, EC 4.2.1.11). Catalysed by enolase 1/2/3: eno (SaSA20_0534).
6. Phosphoenolpyruvate <=> Pyruvate. ATP + Pyruvate <=> ADP + Phosphoenolpyruvate (R00200, EC 2.7.1.40). Catalysed by pyruvate kinase: SaSA20_0790.

## Threonine biosynthesis, aspartate => homoserine => threonine (module M00018, complete in this genome)
1. L-Aspartate <=> 4-Phospho-L-aspartate. ATP + L-Aspartate <=> ADP + 4-Phospho-L-aspartate (R00480, EC 2.7.2.4). Catalysed by aspartate kinase: SaSA20_0308.
2. 4-Phospho-L-aspartate <=> L-Aspartate 4-semialdehyde. L-Aspartate 4-semialdehyde + Orthophosphate + NADP+ <=> 4-Phospho-L-aspartate + NADPH + H+ (R02291, EC 1.2.1.11). Catalysed by aspartate-semialdehyde dehydrogenase: asd (SaSA20_0876).
3. L-Aspartate 4-semialdehyde <=> L-Homoserine. L-Homoserine + NAD+ <=> L-Aspartate 4-semialdehyde + NADH + H+ (R01773, EC 1.1.1.3). Catalysed by homoserine dehydrogenase: hom (SaSA20_0945). Alternatively: L-Homoserine + NADP+ <=> L-Aspartate 4-semialdehyde + NADPH + H+ (R01775, EC 1.1.1.3). Catalysed by homoserine dehydrogenase: hom.
4. L-Homoserine <=> O-Phospho-L-homoserine. ATP + L-Homoserine <=> ADP + O-Phospho-L-homoserine (R01771, EC 2.7.1.39). Catalysed by homoserine kinase: thrB (SaSA20_0944).
5. O-Phospho-L-homoserine <=> L-Threonine. O-Phospho-L-homoserine + H2O <=> L-Threonine + Orthophosphate (R01466, EC 4.2.3.1). Catalysed by threonine synthase: thrC (SaSA20_0055).

## Pyrimidine deoxyribonucleotide biosynthesis, UDP => dTTP (module M00938, complete in this genome)
1. UDP <=> dUDP. Reaction R02018 (SaSA20_0386, SaSA20_0693, SaSA20_0384, SaSA20_0692), as in step 7 of module M00053.
2. dUDP <=> dUTP. Reaction R02331 (ndk), as in step 8 of module M00053.
3. dUTP <=> dUMP. dUTP + H2O <=> dUMP + Diphosphate (R02100, EC 3.6.1.23). Catalysed by dUTP diphosphatase: SaSA20_0107.
4. dUMP <=> dTMP. dUMP + 5,10-Methylenetetrahydrofolate <=> Dihydrofolate + dTMP (R02101, EC 2.1.1.45). Catalysed by thymidylate synthase: thyA (SaSA20_1060).
5. dTMP <=> dTDP. ATP + dTMP <=> ADP + dTDP (R02094, EC 2.7.4.9). Catalysed by dTMP kinase: tmk (SaSA20_1295).
6. dTDP <=> dTTP. ATP + dTDP <=> ADP + dTTP (R02093, EC 2.7.4.6). Catalysed by nucleoside-diphosphate kinase: ndk.

## Guanine ribonucleotide biosynthesis, IMP => GDP,GTP (module M00050, complete in this genome)
1. IMP <=> Xanthosine 5'-phosphate. IMP + NAD+ + H2O <=> Xanthosine 5'-phosphate + NADH + H+ (R01130, EC 1.1.1.205). Catalysed by IMP dehydrogenase: guaB (SaSA20_1756).
2. Xanthosine 5'-phosphate <=> GMP. ATP + Xanthosine 5'-phosphate + Ammonia <=> AMP + Diphosphate + GMP (R01230, EC 6.3.5.2). Catalysed by GMP synthase (glutamine-hydrolysing): guaA (SaSA20_0812). Alternatively: ATP + Xanthosine 5'-phosphate + L-Glutamine + H2O <=> AMP + Diphosphate + GMP + L-Glutamate (R01231, EC 6.3.5.2). Catalysed by GMP synthase (glutamine-hydrolysing): guaA.
3. GMP <=> GDP. ATP + GMP <=> ADP + GDP (R00332, EC 2.7.4.8). Catalysed by guanylate kinase: gmk (SaSA20_0284).
4. GDP <=> GTP. ATP + GDP <=> ADP + GTP (R00330, EC 2.7.4.6). Catalysed by nucleoside-diphosphate kinase: ndk.

## Pyrimidine ribonucleotide biosynthesis, UMP => UDP/UTP,CDP/CTP (module M00052, complete in this genome)
1. UMP <=> UDP. ATP + UMP <=> ADP + UDP (R00158, EC 2.7.4.22). Catalysed by uridylate kinase: pyrH (SaSA20_1242).
2. UDP <=> UTP. ATP + UDP <=> ADP + UTP (R00156, EC 2.7.4.6). Catalysed by nucleoside-diphosphate kinase: ndk.
3. UTP <=> CTP. ATP + UTP + Ammonia <=> ADP + Orthophosphate + CTP (R00571, EC 6.3.4.2). Catalysed by CTP synthase: pyrG (SaSA20_0105). Alternatively: ATP + UTP + L-Glutamine + H2O <=> ADP + Orthophosphate + CTP + L-Glutamate (R00573, EC 6.3.4.2). Catalysed by CTP synthase: pyrG.
4. CTP <=> CDP. ATP + CDP <=> ADP + CTP (R00570, EC 2.7.4.6). Catalysed by nucleoside-diphosphate kinase: ndk.

## Pentose phosphate pathway, non-oxidative phase, fructose-6P => ribose-5P (module M00007, complete in this genome)
1. D-Fructose 6-phosphate + D-Glyceraldehyde 3-phosphate <=> D-Erythrose 4-phosphate + D-Xylulose 5-phosphate (R01067, EC 2.2.1.1). Catalysed by transketolase: SaSA20_0193, tkt (SaSA20_0250).
2. D-Erythrose 4-phosphate + D-Fructose 6-phosphate <=> Sedoheptulose 7-phosphate + D-Glyceraldehyde 3-phosphate. Sedoheptulose 7-phosphate + D-Glyceraldehyde 3-phosphate <=> D-Erythrose 4-phosphate + D-Fructose 6-phosphate (R08575, EC 2.2.1.2). Catalysed by transaldolase: SaSA20_1517.
3. Sedoheptulose 7-phosphate + D-Glyceraldehyde 3-phosphate <=> D-Ribose 5-phosphate + D-Xylulose 5-phosphate (R01641, EC 2.2.1.1). Catalysed by transketolase: SaSA20_0193, tkt.
4. D-Xylulose 5-phosphate <=> D-Ribulose 5-phosphate. D-Ribulose 5-phosphate <=> D-Xylulose 5-phosphate (R01529, EC 5.1.3.1). Catalysed by ribulose-phosphate 3-epimerase: rpe (SaSA20_1483).
5. D-Ribulose 5-phosphate <=> D-Ribose 5-phosphate. D-Ribose 5-phosphate <=> D-Ribulose 5-phosphate (R01056, EC 5.3.1.6). Catalysed by ribose 5-phosphate isomerase A: rpiA (SaSA20_1002).

## Ascorbate degradation, ascorbate => D-xylulose-5P (module M00550, complete in this genome)
1. Ascorbate <=> L-Ascorbate 6-phosphate. Protein N(pi)-phospho-L-histidine + Ascorbate <=> Protein histidine + L-Ascorbate 6-phosphate (R07671, EC 2.7.1.194). Catalysed by ascorbate PTS system EIIA or EIIAB component: SaSA20_1521; ascorbate PTS system EIIB component: SaSA20_0190, SaSA20_1522; ascorbate PTS system EIIC component: SaSA20_0191, SaSA20_1523.
2. L-Ascorbate 6-phosphate <=> 3-Dehydro-L-gulonate 6-phosphate. L-Ascorbate 6-phosphate + H2O <=> 3-Dehydro-L-gulonate 6-phosphate (R07677, EC 3.1.1.-). Catalysed by L-ascorbate 6-phosphate lactonase: SaSA20_1508.
3. 3-Dehydro-L-gulonate 6-phosphate <=> L-Xylulose 5-phosphate. 3-Dehydro-L-gulonate 6-phosphate + H+ <=> L-Xylulose 5-phosphate + CO2 (R07125, EC 4.1.1.85). Catalysed by 3-dehydro-L-gulonate-6-phosphate decarboxylase: ulaD (SaSA20_1520).
4. L-Xylulose 5-phosphate <=> L-Ribulose 5-phosphate. L-Ribulose 5-phosphate <=> L-Xylulose 5-phosphate (R03244, EC 5.1.3.22). Catalysed by L-ribulose-5-phosphate 3-epimerase: SaSA20_1519.
5. L-Ribulose 5-phosphate <=> D-Xylulose 5-phosphate (R05850, EC 5.1.3.4). Catalysed by L-ribulose-5-phosphate 4-epimerase: sgaE (SaSA20_1518).

## Adenine ribonucleotide biosynthesis, IMP => ADP,ATP (module M00049, complete in this genome)
1. IMP <=> N6-(1,2-Dicarboxyethyl)-AMP. GTP + IMP + L-Aspartate <=> GDP + Orthophosphate + N6-(1,2-Dicarboxyethyl)-AMP (R01135, EC 6.3.4.4). Catalysed by adenylosuccinate synthase: purA (SaSA20_1526).
2. N6-(1,2-Dicarboxyethyl)-AMP <=> AMP. N6-(1,2-Dicarboxyethyl)-AMP <=> Fumarate + AMP (R01083, EC 4.3.2.2). Catalysed by adenylosuccinate lyase: purB.
3. AMP <=> ADP. ATP + AMP <=> 2 ADP (R00127, EC 2.7.4.3). Catalysed by adenylate kinase: adk (SaSA20_0078).
4. ADP <=> ATP. ATP + NDP <=> ADP + Nucleoside triphosphate (R00331, EC 2.7.4.6). Catalysed by nucleoside-diphosphate kinase: ndk.

## C1-unit interconversion, prokaryotes (module M00140, complete in this genome)
1. Tetrahydrofolate <=> 5,10-Methylenetetrahydrofolate. 5,10-Methylenetetrahydrofolate + Glycine + H2O <=> Tetrahydrofolate + L-Serine (R00945, EC 2.1.2.1). Catalysed by glycine hydroxymethyltransferase: SaSA20_0549d, glyA (SaSA20_0895).
2. 5,10-Methylenetetrahydrofolate <=> 5,10-Methenyltetrahydrofolate. 5,10-Methylenetetrahydrofolate + NADP+ <=> 5,10-Methenyltetrahydrofolate + NADPH (R01220, EC 1.5.1.5). Catalysed by methylenetetrahydrofolate dehydrogenase (NADP+) / methenyltetrahydrofolate cyclohydrolase: folD (SaSA20_0479).
3. 5,10-Methenyltetrahydrofolate <=> 10-Formyltetrahydrofolate. 5,10-Methenyltetrahydrofolate + H2O <=> 10-Formyltetrahydrofolate + H+ (R01655, EC 3.5.4.9). Catalysed by methylenetetrahydrofolate dehydrogenase (NADP+) / methenyltetrahydrofolate cyclohydrolase: folD.
4. 10-Formyltetrahydrofolate <=> Tetrahydrofolate. Tetrahydrofolate + Formate + ATP <=> ADP + Orthophosphate + 10-Formyltetrahydrofolate (R00943, EC 6.3.4.3). Catalysed by formate--tetrahydrofolate ligase: fhs (SaSA20_0879).

## Coenzyme A biosynthesis, pantothenate => CoA (module M00120, complete in this genome)
1. Pantothenate <=> D-4'-Phosphopantothenate. ATP + Pantothenate <=> ADP + D-4'-Phosphopantothenate (R03018, EC 2.7.1.33). Catalysed by type I pantothenate kinase: SaSA20_0799.
2. D-4'-Phosphopantothenate <=> (R)-4'-Phosphopantothenoyl-L-cysteine. CTP + D-4'-Phosphopantothenate + L-Cysteine <=> CMP + Diphosphate + (R)-4'-Phosphopantothenoyl-L-cysteine (R04231, EC 6.3.2.5). Catalysed by phosphopantothenate---cysteine ligase (CTP): coaB (SaSA20_0887).
3. (R)-4'-Phosphopantothenoyl-L-cysteine <=> Pantetheine 4'-phosphate. (R)-4'-Phosphopantothenoyl-L-cysteine <=> Pantetheine 4'-phosphate + CO2 (R03269, EC 4.1.1.36). Catalysed by phosphopantothenoylcysteine decarboxylase: dfp (SaSA20_0888).
4. Pantetheine 4'-phosphate <=> Dephospho-CoA. ATP + Pantetheine 4'-phosphate <=> Diphosphate + Dephospho-CoA (R03035, EC 2.7.7.3). Catalysed by pantetheine-phosphate adenylyltransferase: coaD (SaSA20_0442).
5. Dephospho-CoA <=> CoA. ATP + Dephospho-CoA <=> ADP + CoA (R00130, EC 2.7.1.24). Catalysed by dephospho-CoA kinase: coaE (SaSA20_1222).

## Fatty acid biosynthesis, initiation (module M00082, complete in this genome)
1. Acetyl-CoA <=> Malonyl-CoA. ATP + Acetyl-CoA + HCO3- <=> ADP + Orthophosphate + Malonyl-CoA (R00742, EC 6.4.1.2). Catalysed by acetyl-CoA carboxylase, biotin carboxylase subunit: accC (SaSA20_0320); acetyl-CoA carboxylase carboxyl transferase subunit alpha: accA (SaSA20_0322); acetyl-CoA carboxylase carboxyl transferase subunit beta: accD (SaSA20_0321); acetyl-CoA carboxylase biotin carboxyl carrier protein: SaSA20_0318.
2. Malonyl-CoA <=> Malonyl-[acyl-carrier protein]. Malonyl-CoA + Acyl-carrier protein <=> CoA + Malonyl-[acyl-carrier protein] (R01626, EC 2.3.1.39). Catalysed by [acyl-carrier-protein] S-malonyltransferase: fabD (SaSA20_0315).
3. From the substrate of step 1: Acetyl-CoA <=> Acetyl-[acyl-carrier protein]. Reaction R01624. No gene is listed for this step.
4. Acetyl-[acyl-carrier protein] + Malonyl-[acyl-carrier protein] <=> Acetoacetyl-[acp]. Reaction R04355 (fabF), as in step 1 of module M00083.
  Alternative to steps 3-4: Acetyl-CoA + Malonyl-[acyl-carrier protein] <=> Acetoacetyl-[acp]. Acetyl-CoA + Malonyl-[acyl-carrier protein] <=> Acetoacetyl-[acp] + CoA + CO2 (R10707, EC 2.3.1.180). Catalysed by 3-oxoacyl-[acyl-carrier-protein] synthase III: fabH (SaSA20_0312).

## dTDP-L-Rha biosynthesis, Glc-1P => dTDP-L-Rha (module M00793, complete in this genome)
1. D-Glucose 1-phosphate <=> dTDP-glucose. dTTP + D-Glucose 1-phosphate <=> Diphosphate + dTDP-glucose (R02328, EC 2.7.7.24). Catalysed by glucose-1-phosphate thymidylyltransferase: rmlA (SaSA20_1019).
2. dTDP-glucose <=> dTDP-4-oxo-6-deoxy-D-glucose. dTDP-glucose <=> dTDP-4-oxo-6-deoxy-D-glucose + H2O (R06513, EC 4.2.1.46). Catalysed by dTDP-glucose 4,6-dehydratase: rmlB (SaSA20_1017).
3. dTDP-4-oxo-6-deoxy-D-glucose <=> dTDP-4-dehydro-beta-L-rhamnose (R06514, EC 5.1.3.13). Catalysed by dTDP-4-dehydrorhamnose 3,5-epimerase: rmlC (SaSA20_1018).
4. dTDP-4-dehydro-beta-L-rhamnose <=> dTDP-L-rhamnose. dTDP-L-rhamnose + NADP+ <=> dTDP-4-dehydro-beta-L-rhamnose + NADPH + H+ (R02777, EC 1.1.1.133). Catalysed by dTDP-4-dehydrorhamnose reductase: rfbD (SaSA20_1166).

## Thiamine salvage pathway, HMP/HET => TMP (module M00899, complete in this genome)
1. 5-(2-Hydroxyethyl)-4-methylthiazole <=> 4-Methyl-5-(2-phosphooxyethyl)thiazole. ATP + 5-(2-Hydroxyethyl)-4-methylthiazole <=> ADP + 4-Methyl-5-(2-phosphooxyethyl)thiazole (R04448, EC 2.7.1.50). Catalysed by hydroxyethylthiazole kinase: thiM (SaSA20_0716).
2. New starting compound: 4-Amino-5-hydroxymethyl-2-methylpyrimidine <=> 4-Amino-2-methyl-5-(phosphooxymethyl)pyrimidine. ATP + 4-Amino-5-hydroxymethyl-2-methylpyrimidine <=> ADP + 4-Amino-2-methyl-5-(phosphooxymethyl)pyrimidine (R03471, EC 2.7.1.49). Catalysed by hydroxymethylpyrimidine/phosphomethylpyrimidine kinase: SaSA20_0715.
3. 4-Amino-2-methyl-5-(phosphooxymethyl)pyrimidine <=> 4-Amino-5-hydroxymethyl-2-methylpyrimidine diphosphate. ATP + 4-Amino-2-methyl-5-(phosphooxymethyl)pyrimidine <=> ADP + 4-Amino-5-hydroxymethyl-2-methylpyrimidine diphosphate (R04509, EC 2.7.4.7). Catalysed by hydroxymethylpyrimidine/phosphomethylpyrimidine kinase: SaSA20_0715.
4. 4-Amino-5-hydroxymethyl-2-methylpyrimidine diphosphate + 4-Methyl-5-(2-phosphooxyethyl)thiazole <=> Thiamin monophosphate. 4-Amino-5-hydroxymethyl-2-methylpyrimidine diphosphate + 4-Methyl-5-(2-phosphooxyethyl)thiazole <=> Diphosphate + Thiamin monophosphate (R03223, EC 2.5.1.3). Catalysed by thiamine-phosphate pyrophosphorylase: thiE (SaSA20_0717).

## Serine biosynthesis, glycerate-3P => serine (module M00020, complete in this genome)
1. 3-Phospho-D-glycerate <=> 3-Phosphonooxypyruvate. 3-Phospho-D-glycerate + NAD+ <=> 3-Phosphonooxypyruvate + NADH + H+ (R01513, EC 1.1.1.95). Catalysed by D-3-phosphoglycerate dehydrogenase / 2-oxoglutarate reductase: SaSA20_1287.
2. 3-Phosphonooxypyruvate <=> O-Phospho-L-serine. O-Phospho-L-serine + 2-Oxoglutarate <=> 3-Phosphonooxypyruvate + L-Glutamate (R04173, EC 2.6.1.52). Catalysed by phosphoserine aminotransferase: serC (SaSA20_1289).
3. O-Phospho-L-serine <=> L-Serine. O-Phospho-L-serine + H2O <=> L-Serine + Orthophosphate (R00582, EC 3.1.3.3). Catalysed by phosphoserine phosphatase: SaSA20_0531.

## C10-C20 isoprenoid biosynthesis, bacteria (module M00364, complete in this genome)
1. Dimethylallyl diphosphate + Isopentenyl diphosphate <=> Geranyl diphosphate. Dimethylallyl diphosphate + Isopentenyl diphosphate <=> Diphosphate + Geranyl diphosphate (R01658, EC 2.5.1.1). Catalysed by geranylgeranyl diphosphate synthase, type II: SaSA20_0483.
